A KEGG organism pathway
Organism: Flavobacterium psychrophilum v4-33 (Prokaryotes > Bacteria > Bacteroidota > Flavobacterium)
The steps and any description are KEGG's general ones. This genome's genes are matched to them by orthology.

Reactions:
  Taurine => 5-L-Glutamyl-taurine. (5-L-Glutamyl)-peptide + Taurine <=> Peptide + 5-L-Glutamyl-taurine (R01687, EC 2.3.2.2). Catalysed by gamma-glutamyltranspeptidase / glutathione hydrolase: IA06_08285.
  L-Alanine <=> Pyruvate. L-Alanine + NAD+ + H2O <=> Pyruvate + Ammonia + NADH + H+ (R00396, EC 1.4.1.1). Catalysed by alanine dehydrogenase: IA06_05005.

The pathway described above: Taurine and hypotaurine metabolism - Flavobacterium psychrophilum v4-33
KEGG pathway fpk00430
Class: Metabolism > Metabolism of other amino acids
